Metabolite Repair in an organism or community that the file does not name
Subsystem of SRR9205608.asm1 (Gibbons-Lab/2021_microbiome_course_data), a genome-scale metabolic model of an organism or community that the file does not name. It holds 8 reactions and 2 genes.
The model file names no subsystems; reactions are grouped by the subsystem or pathway that their identifiers have in BiGG, VMH, KEGG or MetaCyc, so a group may be only a fragment of its pathway.

1. NADH hydratase (NADHHR)
   H2O + NADH -> (R)-NADHX  (cytosol)
   Genes: k141_107_53 (can also be spontaneous)

2. NADHX epimerase (NADHXE)
   Adenosine 5'-(3-{5-[(2S)-5-carbamoyl-2-hydroxy-3,4-dihydropyridin-1-yl]-5-deoxy-?-D-ribofuranosyl} dihydrogen diphosphate) <-> (R)-NADHX  (cytosol)
   Genes: k141_89_10

3. NADH hydratase (NADHHS)
   H2O + NADH -> Adenosine 5'-(3-{5-[(2S)-5-carbamoyl-2-hydroxy-3,4-dihydropyridin-1-yl]-5-deoxy-?-D-ribofuranosyl} dihydrogen diphosphate)  (cytosol)
   Genes: k141_107_53 (can also be spontaneous)

4. NADHX dehydratase (NADHXD)
   ADP + Adenosine 5'-(3-{5-[(2S)-5-carbamoyl-2-hydroxy-3,4-dihydropyridin-1-yl]-5-deoxy-?-D-ribofuranosyl} dihydrogen diphosphate) -> AMP + H+ + NADH + Phosphate  (cytosol)
   Genes: k141_89_10

5. NADPH hydratase (NADPHHR)
   H2O + NADPH -> (R)-NADPHX  (cytosol)
   Genes: k141_107_53 (can also be spontaneous)

6. NADPHX epimerase (NADPHXE)
   (R)-NADPHX <-> (S)-NADPHX  (cytosol)
   Genes: k141_89_10

7. NADPHX dehydratase (NADPHXD)
   ADP + (S)-NADPHX -> AMP + H+ + NADPH + Phosphate  (cytosol)
   Genes: k141_89_10

8. NADPH hydratase (NADPHHS)
   H2O + NADPH -> (S)-NADPHX  (cytosol)
   Genes: k141_107_53 (can also be spontaneous)

Genes: k141_107_53, k141_89_10